AGORA2 Leuconostoc lactis KACC 91922: Pentose phosphate pathway
Organism: Leuconostoc lactis KACC 91922
20 reactions and 21 genes.
Reactions are grouped by the subsystem they have in other AGORA2 strains.

1. Deoxyribokinase (DRBK), EC 2.7.1.15
   ATP + 2-deoxy-D-ribose -> 2-deoxy-D-ribose 5-phosphate(2-) + ADP + H+  (cytoplasm)
   Genes: g.241841.CDS.886
   Rhea 30874; KEGG R02750; MetaNetX MNXR97781

2. beta-D-Glucose-6-phosphateNADP+ 1-oxoreductase (G6PBDH), EC 1.1.1.49
   beta-D-glucose 6-phosphate + NADP+ <-> 6-phospho-D-glucono-1,5-lactone + H+ + NADPH  (cytoplasm)
   Genes: g.241841.CDS.1293
   MetaNetX MNXR2456

3. 6-Phosphogluconolactonase (PGL), EC 3.1.1.31
   6-phospho-D-glucono-1,5-lactone + H2O -> 6-Phospho-D-gluconate + H+  (cytoplasm)
   Genes: g.241841.CDS.219
   Rhea 12559; KEGG R02035; MetaNetX MNXR102539

4. Phosphogluconate Dehydrogenase (GND), EC 1.1.1.351, 1.1.1.44
   6-Phospho-D-gluconate + NADP+ -> CO2 + NADPH + D-ribulose 5-phosphate(2-)  (cytoplasm)
   Genes: g.241841.CDS.872
   Rhea 10119; KEGG R01528; MetaNetX MNXR100389

5. Ribulose 5-Phosphate 3-Epimerase (RPE), EC 5.1.3.1
   D-ribulose 5-phosphate(2-) <-> D-xylulose 5-phosphate(2-)  (cytoplasm)
   Genes: g.241841.CDS.921 or g.241841.CDS.229
   KEGG R01529; MetaNetX MNXR104083

6. Transketolase (TKT1), EC 2.2.1.1
   alpha-D-Ribose 5-phosphate + D-xylulose 5-phosphate(2-) <-> Glyceraldehyde 3-phosphate + Sedoheptulose 7-phosphate  (cytoplasm)
   Genes: g.241841.CDS.122 or g.241841.CDS.778
   MetaNetX MNXR104868

7. Transketolase (TKT2), EC 2.2.1.1
   D-Erythrose 4-phosphate + D-xylulose 5-phosphate(2-) <-> D-Fructose 6-phosphate + Glyceraldehyde 3-phosphate  (cytoplasm)
   Genes: g.241841.CDS.122 or g.241841.CDS.778
   KEGG R01830; MetaNetX MNXR104869

8. ATPSedoheptulose 7-phosphate 1-phosphotransferase (PFK_3), EC 2.7.1.11
   ATP + Sedoheptulose 7-phosphate -> ADP + H+ + Sedoheptulose 1,7-bisphosphate  (cytoplasm)
   Genes: g.241841.CDS.800 or g.241841.CDS.493
   MetaNetX MNXR4174

9. Sedoheptulose 1,7-bisphosphate D-glyceraldehyde-3-phosphate-lyase (FBA3), EC 4.1.2.13
   Sedoheptulose 1,7-bisphosphate <-> Dihydroxyacetone phosphate + D-Erythrose 4-phosphate  (cytoplasm)
   Genes: g.241841.CDS.1003
   MetaNetX MNXR2186

10. D-Xylulose 5-phosphate D-glyceraldehyde-3-phosphate-lyase (XU5PG3PL), EC 4.1.2.22
   phosphate + D-xylulose 5-phosphate(2-) -> Acetyl phosphate + Glyceraldehyde 3-phosphate + H2O  (cytoplasm)
   Genes: g.241841.CDS.1559
   MetaNetX MNXR79509

11. Ribose-5-Phosphate Isomerase (RPI), EC 5.3.1.6
   alpha-D-Ribose 5-phosphate <-> D-ribulose 5-phosphate(2-)  (cytoplasm)
   Genes: g.241841.CDS.1396 or g.241841.CDS.482
   MetaNetX MNXR104084

12. phosphogluconate dehydrogenase, NAD-dependent (GND2)
   6-Phospho-D-gluconate + NAD+ -> CO2 + NADH + D-ribulose 5-phosphate(2-)  (cytoplasm)
   Genes: g.241841.CDS.872
   MetaNetX MNXR22552

13. glucose 6-phosphate dehydrogenase (G6PDH2)
   D-Glucose 6-phosphate + NADP+ -> 6-phospho-D-glucono-1,5-lactone + H+ + NADPH  (cytoplasm)
   Genes: g.241841.CDS.1293

14. gluconokinase (GNK), EC 2.7.1.12
   ATP + D-gluconate -> 6-Phospho-D-gluconate + ADP + H+  (cytoplasm)
   Genes: g.241841.CDS.192 or g.241841.CDS.192
   Rhea 19436; KEGG R01737; MetaNetX MNXR100390

15. Phosphopentomutase (PPM), EC 5.4.2.-, 5.4.2.2, 5.4.2.7
   alpha-D-Ribose 1-phosphate <-> alpha-D-Ribose 5-phosphate  (cytoplasm)
   Genes: g.241841.CDS.830
   MetaNetX MNXR103115

16. Phosphoribosylpyrophosphate Synthetase (PRPPS), EC 2.7.6.1
   ATP + alpha-D-Ribose 5-phosphate <-> AMP + H+ + 5-Phospho-alpha-D-ribose 1-diphosphate  (cytoplasm)
   Genes: g.241841.CDS.940 or g.241841.CDS.1176
   MetaNetX MNXR103215

17. Ribokinase (RBK), EC 2.7.1.15
   ATP + D-ribose -> ADP + H+ + alpha-D-Ribose 5-phosphate  (cytoplasm)
   Genes: g.241841.CDS.886
   MetaNetX MNXR103431

18. D-Ribulokinase (RBK_D), EC 2.7.1.47
   ATP + D-ribulose -> ADP + H+ + D-ribulose 5-phosphate(2-)  (cytoplasm)
   Genes: g.241841.CDS.600 or g.241841.CDS.1378

19. L-ribulokinase (L-ribulose) (RBK_L1), EC 2.7.1.16
   ATP + L-Ribulose -> ADP + H+ + L-Ribulose 5-phosphate  (cytoplasm)
   Genes: g.241841.CDS.600
   MetaNetX MNXR5448

20. Xylulokinase (XYLK), EC 2.7.1.17
   ATP + D-xylulose -> ADP + H+ + D-xylulose 5-phosphate(2-)  (cytoplasm)
   Genes: g.241841.CDS.1283
   KEGG R01639; MetaNetX MNXR105255

Genes: g.241841.CDS.886, g.241841.CDS.1003, g.241841.CDS.1293, g.241841.CDS.872, g.241841.CDS.192, g.241841.CDS.800, g.241841.CDS.493, g.241841.CDS.219, g.241841.CDS.830, g.241841.CDS.940, g.241841.CDS.1176, g.241841.CDS.600, g.241841.CDS.1378, g.241841.CDS.921, g.241841.CDS.229, g.241841.CDS.1396, g.241841.CDS.482, g.241841.CDS.122, g.241841.CDS.778, g.241841.CDS.1559, g.241841.CDS.1283